Cardiolipin Biosynthesis CL(10:0/12:0/20:0/30:0) (SMP0003113, PW003911)

Organism: Saccharomyces cerevisiae
Category: Metabolite Pathway / Metabolic

Description:
The biosynthesis of cardiolipin (CL) begins in the endoplasmic reticulum. Glycerone phosphate interacts with an NADPH resulting in the release of NADP and glycerol 3-phosphate. Glycerol 3-phosphate reacts with glycerol-3-phosphate O-acyltransferase resulting in the release of 1-acyl-sn-glycerol 3-phosphate (lysophosphatidic acid or LysoPA). The resulting compound reacts with an acyl-CoA via lysophosphatidate acyltransferase, resulting in the release of a phosphatidic acid (PA or 1,2-diacyl-sn-glycerol 3-phosphate). Phosphatidic acid is transported to the mitochondrial outer membrane. Once in, it gets transported into the mitochondrial inner membrane. The phosphatidic acid reacts with cytidine triphosphate through a phosphatidate cytidyltransferase resulting in the release of a CDP-diacylglycerol (CDP-DG). The resulting compound reacts with a glycerol 3-phosphate through a CDP-diacylglycerol-glycerol-3-phosphate 3-phosphatidyltransferase resulting in the release of cytidine monophosphate and phosphatidylglycerophosphate (PGP). PGP reacts with phosphatidylglycerophosphatase GEP4 resulting in the release of phosphatidylglycerol (PG). PG reacts with a CDP-DG through a cardiolipin synthase resulting in the release of CL and cytidine monophosphate. Cardiolipin remodelling begins with the removal of an acyl chain to form 1-monolysocardiolipin (1-MLCL) via the lipase Cld1p. This is followed by the enzyme Taz1p transferring an acyl chain from a phospholipid (e.g. phosphatidylcholine) to reform cardiolipin.

Reactions:
1. Hydrogen Ion + Glycerone phosphate + NADPH => NADP + Glycerol 3-phosphate
2. (2E)-Hexadecenoyl-CoA + Glycerol 3-phosphate => Coenzyme A + 1-palmitoylglycerol 3-phosphate; enzyme: Glycerol-3-phosphate O-acyltransferase (GPT2, SCT1)
3. Palmityl-CoA + 1-palmitoylglycerol 3-phosphate => Coenzyme A + PA(10:0/12:0); enzyme: oleoyl-CoA: lysophosphatidate acyltransferase (LOA1, ALE1, TGL4, SLC1, TGL5)
4. Transport: PA(10:0/12:0) [Endoplasmic Reticulum] => PA(10:0/12:0) [Mitochondrial Outer Membrane]; transporter: ERMES COMPLEX (MMM1, MDM12, MDM10, MDM34)
5. Transport: PA(10:0/12:0) [Mitochondrial Outer Membrane] => PA(10:0/12:0) [Inner Membrane]; transporter: Ups1/Mdm35p heterodimer (UPS1, MDM35)
6. PA(10:0/12:0) + Cytidine triphosphate + Hydrogen Ion => CDP-DG(10:0/12:0) + Pyrophosphate; enzyme: Phosphatidate cytidylyltransferase (CDS1, TAM41); EC 2.7.7.41
7. CDP-DG(10:0/12:0) + Glycerol 3-phosphate => Cytidine monophosphate + PGP(16:0/16:0) + Hydrogen Ion; enzyme: CDP-diacylglycerol--glycerol-3-phosphate 3-phosphatidyltransferase (PGS1); EC 2.7.8.5
8. Water + PGP(16:0/16:0) => PG(16:0/16:0) + Phosphate; enzyme: Phosphatidylglycerophosphatase GEP4, mitochondrial (GEP4); EC 3.1.3.27
9. PG(16:0/16:0) + CDP-DG(20:0/30:0) => Cytidine monophosphate + Hydrogen Ion + CL(10:0/12:0/20:0/30:0); enzyme: Cardiolipin synthase (CMP-forming) (CRD1); EC 2.7.8.41
10. CL(10:0/12:0/20:0/30:0) => CL(10:0/12:0/20:0/30:0) (the change is not specified)
11. CL(10:0/12:0/20:0/30:0) => 1-MLCL(0:0/10:0/12:0/20:0); enzyme: lipase Cldp1 (CENPK1137D_3078)
12. 1-MLCL(0:0/10:0/12:0/20:0) => 2-MLCL(10:0/12:0/20:0/0:0)
13. 2-MLCL(10:0/12:0/20:0/0:0) => 2-MLCL(10:0/12:0/20:0/0:0) (the change is not specified)
14. 2-MLCL(10:0/12:0/20:0/0:0) => CL(10:0/12:0/20:0/30:0); enzyme: transacylase Taz1p (CENPK1137D_1833)

Proteins:
Glycerol-3-phosphate O-acyltransferase 2 (GPT2, P36148); Glycerol-3-phosphate O-acyltransferase 1 (SCT1, P32784); acyl-CoA:lyso-phospholipid acyltransferase (ALE1, Q08548); Probable 1-acyl-sn-glycerol-3-phosphate acyltransferase (SLC1, P33333); Lipase 4 (TGL4, P36165); Lysophosphatidic acid:oleoyl-CoA acyltransferase 1 (LOA1, Q06508); Lipase 5 (TGL5, Q12043); CDP-diacylglycerol--glycerol-3-phosphate 3-phosphatidyltransferase (PGS1, P25578); Phosphatidate cytidylyltransferase, mitochondrial (TAM41, P53230); Phosphatidylglycerophosphatase GEP4, mitochondrial (GEP4, P38812); Protein UPS1, mitochondrial (UPS1, Q05776); Mitochondrial distribution and morphology protein 34 (MDM34, P53083); Phosphatidate cytidylyltransferase (CDS1, P38221); Mitochondrial distribution and morphology protein 35 (MDM35, O60200); Maintenance of mitochondrial morphology protein 1 (MMM1, P41800); Mitochondrial distribution and morphology protein 10 (MDM10, P18409); Mitochondrial distribution and morphology protein 12 (MDM12, Q92328); Cardiolipin synthase (CMP-forming) (CRD1, Q07560); lipase Cldp1 (CENPK1137D_3078, N1P9W4); transacylase Taz1p (CENPK1137D_1833, N1NWI7)

Metabolites:
(2E)-Hexadecenoyl-CoA; 1-MLCL(0:0/10:0/12:0/20:0); 1-palmitoylglycerol 3-phosphate; 2-MLCL(10:0/12:0/20:0/0:0); CDP-DG(10:0/12:0); CDP-DG(20:0/30:0); CL(10:0/12:0/20:0/30:0); Coenzyme A; Cytidine monophosphate; Cytidine triphosphate; Glycerol 3-phosphate; Glycerone phosphate; Hydrogen Ion; NADP; NADPH; PA(10:0/12:0); PG(16:0/16:0); PGP(16:0/16:0); Palmityl-CoA; Phosphate; Pyrophosphate; Water

References:
PMID 8196651, PMID 7961476, PMID 15210723, PMID 7476212, PMID 8789261, PMID 9169874, PMID 11544256, PMID 8196765, PMID 24374639, PMID 7608137, PMID 1332308, PMID 8972579, PMID 8203164